# Biosynthesis of nucleotide sugars - Mycoplasmoides pneumoniae M129-B7
KEGG pathway mpb01250
Organism: Mycoplasmoides pneumoniae M129-B7 (Prokaryotes > Bacteria > Mycoplasmatota > Mycoplasmoides)
Projected from a reference pathway through KEGG orthologs, so not all of it need apply to this organism.
Class: Pathway map

## UDP-Galf biosynthesis, UDP-Glc => UDP-Galf (module M01004, complete in this genome)
1. UDP-glucose <=> UDP-alpha-D-galactose (R00291, EC 5.1.3.2). Catalysed by UDP-glucose 4-epimerase: C985_0255.
2. UDP-alpha-D-galactose <=> UDP-alpha-D-galactofuranose (R00505, EC 5.4.99.9). Catalysed by UDP-galactopyranose mutase: C985_0277.

## Further reactions
D-Mannose 6-phosphate <=> D-Mannose 1-phosphate (R01818, EC 5.4.2.8). Catalysed by phosphomannomutase: C985_0069.
D-Glucose 1-phosphate => UDP-glucose. UTP + D-Glucose 1-phosphate <=> Diphosphate + UDP-glucose (R00289, EC 2.7.7.9). Catalysed by UTP--glucose-1-phosphate uridylyltransferase: C985_0670.
alpha-D-Glucose 6-phosphate <=> D-Fructose 6-phosphate (R13199, EC 5.3.1.9). Catalysed by glucose-6-phosphate isomerase: C985_0248.
UDP-L-arabinose <=> UDP-L-arabinofuranose (R09009, EC 5.4.99.9). Catalysed by UDP-galactopyranose mutase: C985_0277.

## Modules complete in this genome
UDP-Galf biosynthesis, UDP-Glc => UDP-Galf (M01004)
